Peptide metabolism in Bacillus thuringiensis serovar tochigiensis BGSC 4Y1
Subsystem of AGORA2 Bacillus thuringiensis serovar tochigiensis BGSC 4Y1, a genome-scale metabolic model of Bacillus thuringiensis serovar tochigiensis BGSC 4Y1, version 2.01. It holds 18 reactions and 6 genes.

1. Hydrolysis of L-alanyl-L-aspartate (ALAASP1c), EC 3.4.11.23
   L-alanyl-L-aspartate + H2O <=> L-alanine + L-aspartate  (cytosol)
   Genes: (BTHUR0001_RS26180 or BTHUR0001_RS07715 or BTHUR0001_RS00450) or BTHUR0001_RS24360 or BTHUR0001_RS20395 or BTHUR0001_RS11575

2. Hydrolysis of L-alanyl-L-glutamine (ALAGLN1c), EC 3.4.11.23
   L-alanyl-L-glutamine + H2O <=> L-alanine + L-glutamine  (cytosol)
   Genes: (BTHUR0001_RS26180 or BTHUR0001_RS07715 or BTHUR0001_RS00450) or BTHUR0001_RS24360 or BTHUR0001_RS20395 or BTHUR0001_RS11575

3. Hydrolysis of L-alanyl-L-glutamate (ALAGLU1c), EC 3.4.11.23
   L-alanyl-L-glutamate + H2O <=> L-alanine + L-glutamate  (cytosol)
   Genes: (BTHUR0001_RS26180 or BTHUR0001_RS07715 or BTHUR0001_RS00450) or BTHUR0001_RS24360 or BTHUR0001_RS20395 or BTHUR0001_RS11575

4. Hydrolysis of L-alanylglycine (ALAGLY1c), EC 3.4.11.23
   L-alanylglycine + H2O <=> L-alanine + Glycine  (cytosol)
   Genes: (BTHUR0001_RS00450 or BTHUR0001_RS26180 or BTHUR0001_RS07715) or BTHUR0001_RS24360 or BTHUR0001_RS20395 or BTHUR0001_RS11575

5. Hydrolysis of L-alanyl-L-histidine (ALAHIS1c), EC 3.4.11.23
   L-alanyl-L-histidine + H2O <=> L-alanine + L-histidine  (cytosol)
   Genes: (BTHUR0001_RS26180 or BTHUR0001_RS07715 or BTHUR0001_RS00450) or BTHUR0001_RS24360 or BTHUR0001_RS20395 or BTHUR0001_RS11575

6. Hydrolysis of L-alanyl-L-leucine (ALALEU1c), EC 3.4.11.23
   L-alanyl-L-leucine + H2O <=> L-alanine + L-leucine  (cytosol)
   Genes: (BTHUR0001_RS07715 or BTHUR0001_RS26180 or BTHUR0001_RS00450) or BTHUR0001_RS24360 or BTHUR0001_RS20395 or BTHUR0001_RS11575

7. Hydrolysis of L-alanyl-L-threonine (ALATHR1c), EC 3.4.11.23
   L-alanyl-L-threonine + H2O <=> L-alanine + L-threonine  (cytosol)
   Genes: (BTHUR0001_RS07715 or BTHUR0001_RS26180 or BTHUR0001_RS00450) or BTHUR0001_RS24360 or BTHUR0001_RS20395 or BTHUR0001_RS11575

8. Hydrolysis of L-methionyl-L-alanine (METALA1c), EC 3.4.11.23
   H2O + L-methionyl-L-alanine <=> L-alanine + L-methionine  (cytosol)
   Genes: (BTHUR0001_RS00450 or BTHUR0001_RS07715 or BTHUR0001_RS26180) or BTHUR0001_RS24360 or BTHUR0001_RS20395 or BTHUR0001_RS11575

9. Hydrolysis of Glycyl-L-methionine (GLYMET1c), EC 3.4.11.23
   Glycyl-L-methionine + H2O <=> Glycine + L-methionine  (cytosol)
   Genes: (BTHUR0001_RS00450 or BTHUR0001_RS07715 or BTHUR0001_RS26180) or BTHUR0001_RS24360 or BTHUR0001_RS20395 or BTHUR0001_RS11575

10. Hydrolysis of Glycyl-L-asparagine (GLYASN1c), EC 3.4.11.23
   Glycyl-L-asparagine + H2O <=> L-asparagine + Glycine  (cytosol)
   Genes: (BTHUR0001_RS07715 or BTHUR0001_RS26180 or BTHUR0001_RS00450) or BTHUR0001_RS24360 or BTHUR0001_RS20395 or BTHUR0001_RS11575

11. Hydrolysis of Glycyl-L-aspartate (GLYASP1c), EC 3.4.11.23
   Glycyl-L-aspartate + H2O <=> L-aspartate + Glycine  (cytosol)
   Genes: (BTHUR0001_RS00450 or BTHUR0001_RS26180 or BTHUR0001_RS07715) or BTHUR0001_RS24360 or BTHUR0001_RS20395 or BTHUR0001_RS11575

12. Hydrolysis of Glycyl-L-glutamine (GLYGLN1c), EC 3.4.11.23
   Glycyl-L-glutamine + H2O <=> L-glutamine + Glycine  (cytosol)
   Genes: (BTHUR0001_RS00450 or BTHUR0001_RS07715 or BTHUR0001_RS26180) or BTHUR0001_RS24360 or BTHUR0001_RS20395 or BTHUR0001_RS11575

13. Hydrolysis of Glycyl-L-glutamate (GLYGLU1c), EC 3.4.11.23
   Glycyl-L-glutamate + H2O <=> L-glutamate + Glycine  (cytosol)
   Genes: (BTHUR0001_RS00450 or BTHUR0001_RS26180 or BTHUR0001_RS07715) or BTHUR0001_RS24360 or BTHUR0001_RS20395 or BTHUR0001_RS11575

14. Hydrolysis of Glycylleucine (GLYLEUHYDROc), EC 3.4.11.2
   Glycylleucine + H2O <=> Glycine + L-leucine  (cytosol)
   Genes: (BTHUR0001_RS26180 or BTHUR0001_RS07715 or BTHUR0001_RS00450) or BTHUR0001_RS24360 or BTHUR0001_RS20395 or BTHUR0001_RS11575

15. Hydrolysis of Glycylphenylalanine (GLYPHEHYc), EC 3.4.11.2
   Glycylphenylalanine + H2O <=> Glycine + L-phenylalanine  (cytosol)
   Genes: (BTHUR0001_RS00450 or BTHUR0001_RS26180 or BTHUR0001_RS07715) or BTHUR0001_RS24360 or BTHUR0001_RS20395 or BTHUR0001_RS11575

16. Hydrolysis of Prolylglycine (GLYPROPRO1c), EC 3.4.13.18
   Glycylproline + H2O <=> Glycine + L-proline  (cytosol)
   Genes: (BTHUR0001_RS00450 or BTHUR0001_RS07715 or BTHUR0001_RS26180) or BTHUR0001_RS24360 or BTHUR0001_RS20395 or BTHUR0001_RS11575

17. Hydrolysis of Glycyl-L-tyrosine (GLYTYR1c), EC 3.4.11.23
   Glycyl-L-tyrosine + H2O <=> Glycine + L-tyrosine  (cytosol)
   Genes: (BTHUR0001_RS00450 or BTHUR0001_RS07715 or BTHUR0001_RS26180) or BTHUR0001_RS24360 or BTHUR0001_RS20395 or BTHUR0001_RS11575

18. Gly-Cys aminopeptidase (AMPTASEGC)
   Gly-Cys + H2O => L-cysteine + Glycine  (cytosol)
   Genes: (BTHUR0001_RS00450 or BTHUR0001_RS26180 or BTHUR0001_RS07715) or BTHUR0001_RS24360 or BTHUR0001_RS20395 or BTHUR0001_RS11575

Genes: BTHUR0001_RS26180, BTHUR0001_RS07715, BTHUR0001_RS00450, BTHUR0001_RS24360, BTHUR0001_RS20395, BTHUR0001_RS11575